Cardiolipin Biosynthesis CL(20:3(11Z,14Z,17Z)/16:0/18:4(6Z,9Z,12Z,15Z)/20:4(5Z,8Z,11Z,14Z)) (SMP0312501)

Organism: Mus musculus
Category: Metabolite Pathway / Metabolic

Summary:
Cardiolipin (CL) is an important component of the inner mitochondrial membrane where it constitutes about 20% of the total lipid composition. It is essential for the optimal function of numerous enzymes that are involved in mitochondrial energy metabolism (Wikipedia). Cardiolipin biosynthesis occurs mainly in the mitochondria, but there also exists an alternative synthesis route for CDP-diacylglycerol that takes place in the endoplasmic reticulum. This second route may supplement this pathway. All membrane-localized enzymes are coloured dark green in the image. First, dihydroxyacetone phosphate (or glycerone phosphate) from glycolysis is used by the cytosolic enzyme glycerol-3-phosphate dehydrogenase [NAD(+)] to synthesize sn-glycerol 3-phosphate. Second, the mitochondrial outer membrane enzyme glycerol-3-phosphate acyltransferase esterifies an acyl-group to the sn-1 position of sn-glycerol 3-phosphate to form 1-acyl-sn-glycerol 3-phosphate (lysophosphatidic acid or LPA). Third, the enzyme 1-acyl-sn-glycerol-3-phosphate acyltransferase converts LPA into phosphatidic acid (PA or 1,2-diacyl-sn-glycerol 3-phosphate) by esterifying an acyl-group to the sn-2 position of the glycerol backbone. PA is then transferred to the inner mitochondrial membrane to continue cardiolipin synthesis. Fourth, magnesium-dependent phosphatidate cytidylyltransferase catalyzes the conversion of PA into CDP-diacylglycerol. Fifth, CDP-diacylglycerol--glycerol-3-phosphate 3-phosphatidyltransferase synthesizes phosphatidylglycerophosphate (PGP). Sixth, phosphatidylglycerophosphatase and protein-tyrosine phosphatase dephosphorylates PGP to form phosphatidylglycerol (PG). Last, cardiolipin synthase catalyzes the synthesis of cardiolipin by transferring a phosphatidyl group from a second CDP-diacylglycerol to PG. It requires a divalent metal cation cofactor.

Reactions among these elements:
1. Dihydroxyacetone phosphate + NADH => Glycerol 3-phosphate + NAD; enzyme: Glycerol-3-phosphate dehydrogenase [NAD(+)], cytoplasmic (Gpd1)

Proteins:
Glycerol-3-phosphate dehydrogenase [NAD(+)], cytoplasmic (Gpd1, P13707); Glycerol-3-phosphate dehydrogenase [NAD(+)], cytoplasmic (Gpd1, Q5DTS5); 1-Acyl-sn-glycerol-3-phosphate acyltransferase epsilon (Agpat5, Q9D1E8); 1-acyl-sn-glycerol-3-phosphate acyltransferase epsilon (Agpat5, Q8CGN6); Phosphatidate cytidylyltransferase 2 (Cds2, Q99L43); Phosphatidate cytidylyltransferase 2 (Cds2, Q6NSU1); CDP-diacylglycerol--glycerol-3-phosphate 3-phosphatidyltransferase, mitochondrial (Pgs1, Q8BHF7); CDP-diacylglycerol--glycerol-3-phosphate 3-phosphatidyltransferase, mitochondrial (Pgs1, Q8R4R7); Phosphatidylglycerophosphatase and protein-tyrosine phosphatase 1 (Ptpmt1, Q66GT5); Phosphatidylglycerophosphatase and protein-tyrosine phosphatase 1 (Ptpmt1, Q9D622); Glycerol-3-phosphate acyltransferase; Cardiolipin synthase

Genes in the diagram:
Gpam, Crls1

Metabolites:
Coenzyme A; Cytidine monophosphate; Cytidine triphosphate; Dihydroxyacetone phosphate; Eicosatrienoyl-CoA; Glycerol 3-phosphate; Hydrogen Ion; NAD; NADH; PG(16:0/16:0); Phosphate; Pyrophosphate; Water

References:
PMID 3027100, PMID 3755721, PMID 3015943, PMID 1721057, PMID 16682971, PMID 16141072